# De Novo Triacylglycerol Biosynthesis TG(22:1(13Z)/20:3(5Z,8Z,11Z)/22:5(7Z,10Z,13Z,16Z,19Z)) (PW138609)

Organism: Mus musculus
Category: Metabolic
Propagated by homology from PW024454

## Summary
A triglyceride (TG, triacylglycerol, TAG, or triacylglyceride) is an ester derived from glycerol and three fatty acids. Triglycerides are the main constituents of body fat in humans and other animals, as well as vegetable fat. They are also present in the blood to enable the bidirectional transference of adipose fat and blood glucose from the liver, and are a major component of human skin oils. (Wikipedia) De novo biosynthesis of triglycerides is also known as the phosphatidic acid pathway, and it is mainly associated with the liver and adipose tissue. All membrane-localized enzymes are coloured dark green in the image. First, dihydroxyacetone phosphate (or glycerone phosphate) from glycolysis is used by the cytosolic enzyme glycerol-3-phosphate dehydrogenase [NAD(+)] to synthesize sn-glycerol 3-phosphate. Second, the mitochondrial outer membrane enzyme glycerol-3-phosphate acyltransferase esterifies an acyl-group to the sn-1 position of sn-glycerol 3-phosphate to form 1-acyl-sn-glycerol 3-phosphate (lysophosphatidic acid or LPA). The next three steps are localized to the endoplasmic reticulum membrane. The enzyme 1-acyl-sn-glycerol-3-phosphate acyltransferase converts LPA into phosphatidic acid (1,2-diacyl-sn-glycerol 3-phosphate) by esterifying an acyl-group to the sn-2 position of the glycerol backbone. Next, magnesium-dependent phosphatidate phosphatase catalyzes the conversion of phosphatidic acid into diacylglycerol. Last, the enzyme diacylglycerol O-acyltransferase synthesizes triacylglycerol from diacylglycerol and a fatty acyl-CoA.

## Reactions among these elements
1. Dihydroxyacetone phosphate + NADH => Glycerol 3-phosphate + NAD; catalyst: Glycerol-3-phosphate dehydrogenase [NAD(+)], cytoplasmic (Gpd1)
2. Erucoyl-CoA + Glycerol 3-phosphate => Coenzyme A + LysoPA(22:1(13Z)/0:0); catalyst: Glycerol-3-phosphate acyltransferase (Gpam)
3. LysoPA(22:1(13Z)/0:0) + Meadoyl-CoA => Coenzyme A + PA(22:1(13Z)/20:3(5Z,8Z,11Z)); catalyst: 1-Acyl-sn-glycerol-3-phosphate acyltransferase
4. PA(22:1(13Z)/20:3(5Z,8Z,11Z)) + Water => DG(22:1(13Z)/20:3(5Z,8Z,11Z)/0:0) + Phosphate; catalyst: Phosphatidate phosphatase
5. DG(22:1(13Z)/20:3(5Z,8Z,11Z)/0:0) + Clupanodonoyl-CoA => TG(22:1(13Z)/20:3(5Z,8Z,11Z)/22:5(7Z,10Z,13Z,16Z,19Z)) + Coenzyme A; catalyst: Diacylglycerol O-acyltransferase

## Proteins
Glycerol-3-phosphate dehydrogenase [NAD(+)], cytoplasmic (Gpd1, P13707); Glycerol-3-phosphate dehydrogenase [NAD(+)], cytoplasmic (Gpd1, Q5DTS5); Glycerol-3-phosphate acyltransferase; 1-acyl-sn-glycerol-3-phosphate acyltransferase

## Genes in the diagram
Gpam, Agpat1, Lpin1, Dgat1

## Metabolites
Clupanodonoyl-CoA; Coenzyme A; DG(22:1(13Z)/20:3(5Z,8Z,11Z)/0:0); Dihydroxyacetone phosphate; Erucoyl-CoA; Glycerol 3-phosphate; Hydrogen Ion; LysoPA(22:1(13Z)/0:0); Meadoyl-CoA; NAD; NADH; PA(22:1(13Z)/20:3(5Z,8Z,11Z)); Phosphate; TG(22:1(13Z)/20:3(5Z,8Z,11Z)/22:5(7Z,10Z,13Z,16Z,19Z)); Water